A KEGG organism pathway
Organism: Stratiformator vulcanicus (Prokaryotes > Bacteria > Planctomycetota > Stratiformator)
The steps and any description are KEGG's general ones. This genome's genes are matched to them by orthology.
Only part of this genome's gene assignments is listed here. (part 1 of 2)

Reaction sequence 1:
1) Pyruvate <=> (S)-2-Acetolactate. (S)-2-Acetolactate + CO2 <=> 2 Pyruvate (R00226, EC 2.2.1.6). Catalysed by acetolactate synthase I/II/III large subunit: ilvB (Pan189_42390); acetolactate synthase I/III small subunit: ilvH (Pan189_23500).
2) (S)-2-Acetolactate <=> 3-Hydroxy-3-methyl-2-oxobutanoic acid (R05071, EC 1.1.1.86). Catalysed by ketol-acid reductoisomerase: ilvC (Pan189_23490).
3) 3-Hydroxy-3-methyl-2-oxobutanoic acid <=> (R)-2,3-Dihydroxy-3-methylbutanoate. (R)-2,3-Dihydroxy-3-methylbutanoate + NADP+ <=> 3-Hydroxy-3-methyl-2-oxobutanoic acid + NADPH + H+ (R04440, EC 1.1.1.86). Catalysed by ketol-acid reductoisomerase: ilvC.
Alternative to steps 2-3: (S)-2-Acetolactate => (R)-2,3-Dihydroxy-3-methylbutanoate. (R)-2,3-Dihydroxy-3-methylbutanoate + NADP+ <=> (S)-2-Acetolactate + NADPH + H+ (R04439, EC 1.1.1.86). Catalysed by ketol-acid reductoisomerase: ilvC.
4) (R)-2,3-Dihydroxy-3-methylbutanoate <=> 3-Methyl-2-oxobutanoic acid. (R)-2,3-Dihydroxy-3-methylbutanoate <=> 3-Methyl-2-oxobutanoic acid + H2O (R04441, EC 4.2.1.9). Catalysed by dihydroxy-acid dehydratase: ilvD_1 (Pan189_06240), ilvD_2 (Pan189_34260).
5) 3-Methyl-2-oxobutanoic acid <=> L-Valine. L-Valine + 2-Oxoglutarate <=> 3-Methyl-2-oxobutanoic acid + L-Glutamate (R01214, EC 2.6.1.42). Catalysed by branched-chain amino acid aminotransferase: ilvE_1 (Pan189_16560), ilvE_2 (Pan189_25650).
6) New starting compound: 2-Oxobutanoate <=> (S)-2-Aceto-2-hydroxybutanoate. Pyruvate + 2-Oxobutanoate <=> (S)-2-Aceto-2-hydroxybutanoate + CO2 (R08648, EC 2.2.1.6). Catalysed by acetolactate synthase I/II/III large subunit: ilvB; acetolactate synthase I/III small subunit: ilvH.
7) (S)-2-Aceto-2-hydroxybutanoate <=> (R)-3-Hydroxy-3-methyl-2-oxopentanoate (R05069, EC 1.1.1.86). Catalysed by ketol-acid reductoisomerase: ilvC.
8) (R)-3-Hydroxy-3-methyl-2-oxopentanoate <=> (R)-2,3-Dihydroxy-3-methylpentanoate. (R)-2,3-Dihydroxy-3-methylpentanoate + NADP+ <=> (R)-3-Hydroxy-3-methyl-2-oxopentanoate + NADPH + H+ (R05068, EC 1.1.1.86). Catalysed by ketol-acid reductoisomerase: ilvC.
9) (R)-2,3-Dihydroxy-3-methylpentanoate <=> (S)-3-Methyl-2-oxopentanoic acid. (R)-2,3-Dihydroxy-3-methylpentanoate <=> (S)-3-Methyl-2-oxopentanoic acid + H2O (R05070, EC 4.2.1.9). Catalysed by dihydroxy-acid dehydratase: ilvD_1, ilvD_2.
10) (S)-3-Methyl-2-oxopentanoic acid <=> L-Isoleucine. L-Isoleucine + 2-Oxoglutarate <=> (S)-3-Methyl-2-oxopentanoic acid + L-Glutamate (R02199, EC 2.6.1.42). Catalysed by branched-chain amino acid aminotransferase: ilvE_1, ilvE_2.

Reaction sequence 2:
1) D-Glyceraldehyde 3-phosphate + Pyruvate <=> 1-Deoxy-D-xylulose 5-phosphate. Pyruvate + D-Glyceraldehyde 3-phosphate <=> 1-Deoxy-D-xylulose 5-phosphate + CO2 (R05636, EC 2.2.1.7). Catalysed by 1-deoxy-D-xylulose-5-phosphate synthase: dxs (Pan189_34940).
2) 1-Deoxy-D-xylulose 5-phosphate <=> 2-C-Methyl-D-erythritol 4-phosphate. 2-C-Methyl-D-erythritol 4-phosphate + NADP+ <=> 1-Deoxy-D-xylulose 5-phosphate + NADPH + H+ (R05688, EC 1.1.1.267). Catalysed by 1-deoxy-D-xylulose-5-phosphate reductoisomerase: dxr (Pan189_40700).
3) 2-C-Methyl-D-erythritol 4-phosphate <=> 4-(Cytidine 5'-diphospho)-2-C-methyl-D-erythritol. 2-C-Methyl-D-erythritol 4-phosphate + CTP <=> 4-(Cytidine 5'-diphospho)-2-C-methyl-D-erythritol + Diphosphate (R05633, EC 2.7.7.60). Catalysed by 2-C-methyl-D-erythritol 4-phosphate cytidylyltransferase: ispD (Pan189_26650).
4) 4-(Cytidine 5'-diphospho)-2-C-methyl-D-erythritol <=> 2-Phospho-4-(cytidine 5'-diphospho)-2-C-methyl-D-erythritol. 4-(Cytidine 5'-diphospho)-2-C-methyl-D-erythritol + ATP <=> 2-Phospho-4-(cytidine 5'-diphospho)-2-C-methyl-D-erythritol + ADP (R05634, EC 2.7.1.148). Catalysed by 4-diphosphocytidyl-2-C-methyl-D-erythritol kinase: ispE (Pan189_24490).
5) 2-Phospho-4-(cytidine 5'-diphospho)-2-C-methyl-D-erythritol <=> 2-C-Methyl-D-erythritol 2,4-cyclodiphosphate. 2-Phospho-4-(cytidine 5'-diphospho)-2-C-methyl-D-erythritol <=> 2-C-Methyl-D-erythritol 2,4-cyclodiphosphate + CMP (R05637, EC 4.6.1.12). Catalysed by 2-C-methyl-D-erythritol 2,4-cyclodiphosphate synthase: ispF (Pan189_29180).
6) 2-C-Methyl-D-erythritol 2,4-cyclodiphosphate <=> 1-Hydroxy-2-methyl-2-butenyl 4-diphosphate. 2-C-Methyl-D-erythritol 2,4-cyclodiphosphate + 2 Reduced ferredoxin <=> 1-Hydroxy-2-methyl-2-butenyl 4-diphosphate + H2O + 2 Oxidized ferredoxin (R08689, EC 1.17.7.1). Catalysed by (E)-4-hydroxy-3-methylbut-2-enyl-diphosphate synthase: ispG (Pan189_19810). Alternatively: 1-Hydroxy-2-methyl-2-butenyl 4-diphosphate + H2O + Oxidized flavodoxin <=> 2-C-Methyl-D-erythritol 2,4-cyclodiphosphate + Reduced flavodoxin (R10859, EC 1.17.7.3). Catalysed by (E)-4-hydroxy-3-methylbut-2-enyl-diphosphate synthase: ispG.
7) 1-Hydroxy-2-methyl-2-butenyl 4-diphosphate <=> Isopentenyl diphosphate. 1-Hydroxy-2-methyl-2-butenyl 4-diphosphate + 2 Reduced ferredoxin + 2 H+ <=> Isopentenyl diphosphate + 2 Oxidized ferredoxin + H2O (R05884, EC 1.17.7.4). Catalysed by 4-hydroxy-3-methylbut-2-en-1-yl diphosphate reductase: ispH (Pan189_36780).
8) Isopentenyl diphosphate <=> Dimethylallyl diphosphate (R01123, EC 5.3.3.2). Catalysed by isopentenyl-diphosphate Delta-isomerase: idi (Pan189_11930).

Reaction sequence 3:
1) L-Aspartate <=> 4-Phospho-L-aspartate. ATP + L-Aspartate <=> ADP + 4-Phospho-L-aspartate (R00480, EC 2.7.2.4). Catalysed by aspartate kinase: lysC (Pan189_23600).
2) 4-Phospho-L-aspartate <=> L-Aspartate 4-semialdehyde. L-Aspartate 4-semialdehyde + Orthophosphate + NADP+ <=> 4-Phospho-L-aspartate + NADPH + H+ (R02291, EC 1.2.1.11). Catalysed by aspartate-semialdehyde dehydrogenase: asd (Pan189_23950).
3) L-Aspartate 4-semialdehyde <=> (2S,4S)-4-Hydroxy-2,3,4,5-tetrahydrodipicolinate. L-Aspartate 4-semialdehyde + Pyruvate <=> (2S,4S)-4-Hydroxy-2,3,4,5-tetrahydrodipicolinate + H2O (R10147, EC 4.3.3.7). Catalysed by 4-hydroxy-tetrahydrodipicolinate synthase: dapA (Pan189_16580).
4) (2S,4S)-4-Hydroxy-2,3,4,5-tetrahydrodipicolinate <=> 2,3,4,5-Tetrahydrodipicolinate. 2,3,4,5-Tetrahydrodipicolinate + NAD+ + H2O <=> (2S,4S)-4-Hydroxy-2,3,4,5-tetrahydrodipicolinate + NADH + H+ (R04198, EC 1.17.1.8). Catalysed by 4-hydroxy-tetrahydrodipicolinate reductase: dapB (Pan189_35650). Alternatively: 2,3,4,5-Tetrahydrodipicolinate + NADP+ + H2O <=> (2S,4S)-4-Hydroxy-2,3,4,5-tetrahydrodipicolinate + NADPH + H+ (R04199, EC 1.17.1.8). Catalysed by 4-hydroxy-tetrahydrodipicolinate reductase: dapB.
5) 2,3,4,5-Tetrahydrodipicolinate <=> LL-2,6-Diaminoheptanedioate. LL-2,6-Diaminoheptanedioate + 2-Oxoglutarate <=> 2,3,4,5-Tetrahydrodipicolinate + L-Glutamate + H2O (R07613, EC 2.6.1.83). Catalysed by LL-diaminopimelate aminotransferase: dapL (Pan189_40750).
6) LL-2,6-Diaminoheptanedioate <=> meso-2,6-Diaminoheptanedioate (R02735, EC 5.1.1.7). Catalysed by diaminopimelate epimerase: dapF (Pan189_43450).
7) meso-2,6-Diaminoheptanedioate <=> L-Lysine. meso-2,6-Diaminoheptanedioate <=> L-Lysine + CO2 (R00451, EC 4.1.1.20). Catalysed by diaminopimelate decarboxylase: btrK (Pan189_02730), lysA (Pan189_24010).

Reaction sequence 4:
1) Chorismate <=> Anthranilate. Chorismate + Ammonia <=> Anthranilate + Pyruvate + H2O (R00985, EC 4.1.3.27). Catalysed by anthranilate synthase component I: trpE (Pan189_26550); anthranilate synthase component II: pabA_2 (Pan189_37340). Alternatively: Chorismate + L-Glutamine <=> Anthranilate + Pyruvate + L-Glutamate (R00986, EC 4.1.3.27). Catalysed by anthranilate synthase component I: trpE; anthranilate synthase component II: pabA_2.
2) Anthranilate <=> N-(5-Phospho-D-ribosyl)anthranilate. N-(5-Phospho-D-ribosyl)anthranilate + Diphosphate <=> Anthranilate + 5-Phospho-alpha-D-ribose 1-diphosphate (R01073, EC 2.4.2.18). Catalysed by anthranilate phosphoribosyltransferase: trpD (Pan189_11810).
3) N-(5-Phospho-D-ribosyl)anthranilate <=> 1-(2-Carboxyphenylamino)-1-deoxy-D-ribulose 5-phosphate (R03509, EC 5.3.1.24). Catalysed by phosphoribosylanthranilate isomerase: trpF (Pan189_12850).
4) 1-(2-Carboxyphenylamino)-1-deoxy-D-ribulose 5-phosphate <=> Indoleglycerol phosphate. 1-(2-Carboxyphenylamino)-1-deoxy-D-ribulose 5-phosphate <=> Indoleglycerol phosphate + CO2 + H2O (R03508, EC 4.1.1.48). Catalysed by indole-3-glycerol phosphate synthase: trpC (Pan189_28210).
5) Indoleglycerol phosphate <=> L-Tryptophan. L-Serine + Indoleglycerol phosphate <=> L-Tryptophan + D-Glyceraldehyde 3-phosphate + H2O (R02722, EC 4.2.1.20). Catalysed by tryptophan synthase alpha chain: trpA (Pan189_30760); tryptophan synthase beta chain: trpB (Pan189_30720).

Reaction sequence 5 (genes listed for only part of it):
1) Geranylgeranyl diphosphate <=> Prephytoene diphosphate. 2 Geranylgeranyl diphosphate <=> Diphosphate + Prephytoene diphosphate (R02065, EC 2.5.1.32). Catalysed by 15-cis-phytoene synthase: crtB_2 (Pan189_28300).
2) Prephytoene diphosphate <=> 15-cis-Phytoene. Prephytoene diphosphate <=> Diphosphate + 15-cis-Phytoene (R04218, EC 2.5.1.32). Catalysed by 15-cis-phytoene synthase: crtB_2.
3) 15-cis-Phytoene <=> 15,9'-dicis-Phytofluene. Reaction R09653.
4) 15,9'-dicis-Phytofluene <=> 9,15,9'-tricis-zeta-Carotene. Reaction R09654.
5) 9,15,9'-tricis-zeta-Carotene <=> 9,9'-dicis-zeta-Carotene. Reaction R09655.
6) 9,9'-dicis-zeta-Carotene <=> 7,9,9'-tricis-Neurosporene. Reaction R09656.
7) 7,9,9'-tricis-Neurosporene <=> 7,9,7',9'-tetracis-Lycopene. Reaction R09658.
8) 7,9,7',9'-tetracis-Lycopene <=> Lycopene. Reaction R07512.
9) From the product of step 2: 15-cis-Phytoene <=> all-trans-Phytofluene. 15-cis-Phytoene + Acceptor <=> all-trans-Phytofluene + Reduced acceptor (R09692, EC 1.3.99.28, 1.3.99.29, 1.3.99.31). Catalysed by phytoene desaturase: carC (Pan189_36980).
10) all-trans-Phytofluene <=> all-trans-zeta-Carotene. all-trans-Phytofluene + Acceptor <=> all-trans-zeta-Carotene + Reduced acceptor (R04787, EC 1.3.99.28, 1.3.99.29, 1.3.99.31). Catalysed by phytoene desaturase: carC.
11) all-trans-zeta-Carotene <=> all-trans-Neurosporene. all-trans-zeta-Carotene + Reduced acceptor + Oxygen <=> all-trans-Neurosporene + 2 H2O + Acceptor (R04798, EC 1.3.99.26, 1.3.99.28, 1.3.99.31). Catalysed by phytoene desaturase: carC.
12) all-trans-Neurosporene <=> Lycopene. all-trans-Neurosporene + Reduced acceptor + Oxygen <=> Lycopene + Acceptor + 2 H2O (R04800, EC 1.3.99.26, 1.3.99.31). Catalysed by phytoene desaturase: carC.

Reaction sequence 6:
1) Ammonia <=> L-Glutamine. ATP + L-Glutamate + Ammonia <=> ADP + Orthophosphate + L-Glutamine (R00253, EC 6.3.1.2). Catalysed by glutamine synthetase: glnII (Pan189_16190), glnA (Pan189_40020).
2) L-Glutamine <=> Carbamoyl phosphate. 2 ATP + L-Glutamine + HCO3- + H2O <=> 2 ADP + Orthophosphate + L-Glutamate + Carbamoyl phosphate (R00575, EC 6.3.5.5). Catalysed by carbamoyl-phosphate synthase large subunit: carB (Pan189_02190); carbamoyl-phosphate synthase small subunit: carA (Pan189_38120).
3) Carbamoyl phosphate <=> L-Citrulline. Carbamoyl phosphate + L-Ornithine <=> Orthophosphate + L-Citrulline (R01398, EC 2.1.3.3). Catalysed by ornithine carbamoyltransferase: argF (Pan189_20260).
4) L-Citrulline <=> N-(L-Arginino)succinate. ATP + L-Citrulline + L-Aspartate <=> AMP + Diphosphate + N-(L-Arginino)succinate (R01954, EC 6.3.4.5). Catalysed by argininosuccinate synthase: argG (Pan189_32150).
5) N-(L-Arginino)succinate <=> L-Arginine. N-(L-Arginino)succinate <=> Fumarate + L-Arginine (R01086, EC 4.3.2.1). Catalysed by argininosuccinate lyase: Pan189_04870.
6) L-Arginine <=> CO2 + Ammonia. L-Arginine + 2 H2O <=> L-Ornithine + CO2 + 2 Ammonia (R13308, EC 3.5.3.27). Catalysed by arginine dihydrolase: Pan189_08940.

Reaction sequence 7:
1) L-Valine <=> 3-Methyl-2-oxobutanoic acid. Reaction R01214 (ilvE_1, ilvE_2), as in step 5 of reaction sequence 1.
2) 3-Methyl-2-oxobutanoic acid <=> 2-Dehydropantoate. 5,10-Methylenetetrahydrofolate + 3-Methyl-2-oxobutanoic acid + H2O <=> Tetrahydrofolate + 2-Dehydropantoate (R01226, EC 2.1.2.11). Catalysed by 3-methyl-2-oxobutanoate hydroxymethyltransferase: panB (Pan189_23810).
3) 2-Dehydropantoate <=> (R)-Pantoate. (R)-Pantoate + NADP+ <=> 2-Dehydropantoate + NADPH + H+ (R02472, EC 1.1.1.169). Catalysed by 2-dehydropantoate 2-reductase: Pan189_08150.
4) New starting compound: L-Aspartate <=> beta-Alanine. L-Aspartate <=> beta-Alanine + CO2 (R00489, EC 4.1.1.11, 4.1.1.15). Catalysed by aspartate 1-decarboxylase: panD (Pan189_42420); glutamate decarboxylase: gadA (Pan189_02820).
5) (R)-Pantoate + beta-Alanine <=> Pantothenate. ATP + (R)-Pantoate + beta-Alanine <=> AMP + Diphosphate + Pantothenate (R02473, EC 6.3.2.1). Catalysed by pantoate--beta-alanine ligase: panC (Pan189_28360).

Reaction sequence 8:
1) 3-Methyl-2-oxobutanoic acid + Acetyl-CoA <=> alpha-Isopropylmalate. alpha-Isopropylmalate + CoA <=> Acetyl-CoA + 3-Methyl-2-oxobutanoic acid + H2O (R01213, EC 2.3.3.13). Catalysed by 2-isopropylmalate synthase: leuA_1 (Pan189_01650), leuA_2 (Pan189_10810), leuA_3 (Pan189_38830).
2) alpha-Isopropylmalate <=> (2R,3S)-3-Isopropylmalate. alpha-Isopropylmalate <=> 2-Isopropylmaleate + H2O (R03968, EC 4.2.1.33). Catalysed by 3-isopropylmalate/(R)-2-methylmalate dehydratase large subunit: leuC (Pan189_17350); 3-isopropylmalate/(R)-2-methylmalate dehydratase small subunit: leuD1 (Pan189_17370). Then: (2R,3S)-3-Isopropylmalate <=> 2-Isopropylmaleate + H2O (R04001, EC 4.2.1.33). Catalysed by 3-isopropylmalate/(R)-2-methylmalate dehydratase large subunit: leuC; 3-isopropylmalate/(R)-2-methylmalate dehydratase small subunit: leuD1.
3) (2R,3S)-3-Isopropylmalate => 4-Methyl-2-oxopentanoate. (2R,3S)-3-Isopropylmalate + NAD+ <=> (2S)-2-Isopropyl-3-oxosuccinate + NADH + H+ (R04426, EC 1.1.1.85). Catalysed by 3-isopropylmalate dehydrogenase: leuB (Pan189_22660). Then: 4-Methyl-2-oxopentanoate + CO2 <=> (2S)-2-Isopropyl-3-oxosuccinate (R01652). Non-enzymatic.

Reaction sequence 9:
1) Dimethylallyl diphosphate + Isopentenyl diphosphate <=> Geranyl diphosphate. Dimethylallyl diphosphate + Isopentenyl diphosphate <=> Diphosphate + Geranyl diphosphate (R01658, EC 2.5.1.1). Catalysed by geranylgeranyl diphosphate synthase, type II: Pan189_34930.
2) Geranyl diphosphate + Isopentenyl diphosphate <=> trans,trans-Farnesyl diphosphate. Geranyl diphosphate + Isopentenyl diphosphate <=> Diphosphate + trans,trans-Farnesyl diphosphate (R02003, EC 2.5.1.10). Catalysed by geranylgeranyl diphosphate synthase, type II: Pan189_34930.
3) trans,trans-Farnesyl diphosphate + Isopentenyl diphosphate <=> Geranylgeranyl diphosphate. trans,trans-Farnesyl diphosphate + Isopentenyl diphosphate <=> Diphosphate + Geranylgeranyl diphosphate (R02061, EC 2.5.1.29). Catalysed by geranylgeranyl diphosphate synthase, type II: Pan189_34930.

Reaction sequence 10:
1) L-Serine <=> O-Acetyl-L-serine. L-Serine + Acetyl-CoA <=> O-Acetyl-L-serine + CoA (R00586, EC 2.3.1.30). Catalysed by serine O-acetyltransferase: cysE (Pan189_15990).
2) O-Acetyl-L-serine + Hydrogen sulfide <=> L-Cysteine. O-Acetyl-L-serine + Hydrogen sulfide <=> L-Cysteine + Acetate (R00897, EC 2.5.1.47). Catalysed by cysteine synthase: cysK (Pan189_33610).

Reaction sequence 11 (genes listed for only part of it):
1) 5-Phospho-alpha-D-ribose 1-diphosphate <=> 1-(5-Phospho-D-ribosyl)-ATP. 1-(5-Phospho-D-ribosyl)-ATP + Diphosphate <=> ATP + 5-Phospho-alpha-D-ribose 1-diphosphate (R01071, EC 2.4.2.17). Catalysed by ATP phosphoribosyltransferase: hisG (Pan189_18600).
2) 1-(5-Phospho-D-ribosyl)-ATP <=> Phosphoribosyl-AMP. Reaction R04035.
3) Phosphoribosyl-AMP <=> 5-(5-Phospho-D-ribosylaminoformimino)-1-(5-phosphoribosyl)-imidazole-4-carboxamide. Phosphoribosyl-AMP + H2O <=> 5-(5-Phospho-D-ribosylaminoformimino)-1-(5-phosphoribosyl)-imidazole-4-carboxamide (R04037, EC 3.5.4.19). Catalysed by phosphoribosyl-AMP cyclohydrolase: Pan189_21390.
4) 5-(5-Phospho-D-ribosylaminoformimino)-1-(5-phosphoribosyl)-imidazole-4-carboxamide <=> N-(5'-Phospho-D-1'-ribulosylformimino)-5-amino-1-(5''-phospho-D-ribosyl)-4-imidazolecarboxamide (R04640, EC 5.3.1.16). Catalysed by phosphoribosylformimino-5-aminoimidazole carboxamide ribotide isomerase: hisA (Pan189_24920).
5) N-(5'-Phospho-D-1'-ribulosylformimino)-5-amino-1-(5''-phospho-D-ribosyl)-4-imidazolecarboxamide <=> D-erythro-1-(Imidazol-4-yl)glycerol 3-phosphate. N-(5'-Phospho-D-1'-ribulosylformimino)-5-amino-1-(5''-phospho-D-ribosyl)-4-imidazolecarboxamide + L-Glutamine <=> D-erythro-1-(Imidazol-4-yl)glycerol 3-phosphate + 1-(5'-Phosphoribosyl)-5-amino-4-imidazolecarboxamide + L-Glutamate (R04558, EC 4.3.2.10). Catalysed by imidazole glycerol-phosphate synthase subunit HisF: hisF (Pan189_31800); imidazole glycerol-phosphate synthase subunit HisH: hisH1 (Pan189_24930).
6) D-erythro-1-(Imidazol-4-yl)glycerol 3-phosphate <=> 3-(Imidazol-4-yl)-2-oxopropyl phosphate. D-erythro-1-(Imidazol-4-yl)glycerol 3-phosphate <=> 3-(Imidazol-4-yl)-2-oxopropyl phosphate + H2O (R03457, EC 4.2.1.19). Catalysed by imidazoleglycerol-phosphate dehydratase: hisB (Pan189_29690).
7) 3-(Imidazol-4-yl)-2-oxopropyl phosphate <=> L-Histidinol phosphate. L-Histidinol phosphate + 2-Oxoglutarate <=> 3-(Imidazol-4-yl)-2-oxopropyl phosphate + L-Glutamate (R03243, EC 2.6.1.9). Catalysed by histidinol-phosphate aminotransferase: hisC (Pan189_29680).
8) L-Histidinol phosphate <=> L-Histidinol. L-Histidinol phosphate + H2O <=> L-Histidinol + Orthophosphate (R03013, EC 3.1.3.15). Catalysed by histidinol-phosphatase: hisN (Pan189_24540).
9) L-Histidinol <=> L-Histidinal. L-Histidinol + NAD+ <=> L-Histidinal + NADH + H+ (R03012, EC 1.1.1.23). Catalysed by histidinol dehydrogenase: hisD (Pan189_37230).
10) L-Histidinal <=> L-Histidine. L-Histidinal + H2O + NAD+ <=> L-Histidine + NADH + H+ (R01163, EC 1.1.1.23). Catalysed by histidinol dehydrogenase: hisD.

Reaction sequence 12 (genes listed for only part of it):
1) L-Glutamate <=> L-Glutamyl-tRNA(Glu). tRNA(Glu) + L-Glutamate + ATP <=> L-Glutamyl-tRNA(Glu) + Diphosphate + AMP (R05578, EC 6.1.1.17). Catalysed by glutamyl-tRNA synthetase: gltX (Pan189_40050).
2) L-Glutamyl-tRNA(Glu) <=> (S)-4-Amino-5-oxopentanoate. L-Glutamyl-tRNA(Glu) + NADPH + H+ <=> (S)-4-Amino-5-oxopentanoate + tRNA(Glu) + NADP+ (R04109, EC 1.2.1.70). Catalysed by glutamyl-tRNA reductase: hemA (Pan189_24050).
3) (S)-4-Amino-5-oxopentanoate <=> 5-Aminolevulinate. 5-Aminolevulinate <=> (S)-4-Amino-5-oxopentanoate (R02272, EC 5.4.3.8). Catalysed by glutamate-1-semialdehyde 2,1-aminomutase: hemL (Pan189_15770).
4) 5-Aminolevulinate <=> Porphobilinogen. 2 5-Aminolevulinate <=> Porphobilinogen + 2 H2O (R00036, EC 4.2.1.24). Catalysed by porphobilinogen synthase: hemB (Pan189_29890).
5) Porphobilinogen <=> Hydroxymethylbilane. 4 Porphobilinogen + H2O <=> Hydroxymethylbilane + 4 Ammonia (R00084, EC 2.5.1.61). Catalysed by hydroxymethylbilane synthase: hemC (Pan189_33500).
6) Hydroxymethylbilane <=> Uroporphyrinogen III. Hydroxymethylbilane <=> Uroporphyrinogen III + H2O (R03165, EC 4.2.1.75). Catalysed by uroporphyrinogen-III synthase: Pan189_24620; uroporphyrinogen III methyltransferase / synthase: nasF (Pan189_05590).
7) Uroporphyrinogen III <=> Coproporphyrinogen III. Uroporphyrinogen III <=> Coproporphyrinogen III + 4 CO2 (R03197, EC 4.1.1.37). Catalysed by uroporphyrinogen decarboxylase: hemE (Pan189_24630).
8) Coproporphyrinogen III <=> Protoporphyrinogen IX. Reaction R03220 or R06895.
9) Protoporphyrinogen IX <=> Protoporphyrin. Protoporphyrinogen IX + 3 Oxygen <=> Protoporphyrin + 3 Hydrogen peroxide (R03222, EC 1.3.3.4). Catalysed by protoporphyrinogen/coproporphyrinogen III oxidase: hemY (Pan189_24640).
10) Protoporphyrin <=> Heme. Protoporphyrin + Fe2+ <=> Heme + 2 H+ (R00310, EC 4.98.1.1). Catalysed by protoporphyrin/coproporphyrin ferrochelatase: hemH (Pan189_25760).

Reaction sequence 13 (genes listed for only part of it):
1) GTP <=> 2,5-Diamino-6-(5-phospho-D-ribosylamino)pyrimidin-4(3H)-one. GTP + 4 H2O <=> Formate + 2,5-Diamino-6-(5-phospho-D-ribosylamino)pyrimidin-4(3H)-one + 2 Orthophosphate (R00425, EC 3.5.4.25). Catalysed by 3,4-dihydroxy 2-butanone 4-phosphate synthase / GTP cyclohydrolase II: ribBA (Pan189_27230).
2) 2,5-Diamino-6-(5-phospho-D-ribosylamino)pyrimidin-4(3H)-one <=> 5-Amino-6-(5'-phosphoribosylamino)uracil. 2,5-Diamino-6-(5-phospho-D-ribosylamino)pyrimidin-4(3H)-one + H2O <=> 5-Amino-6-(5'-phosphoribosylamino)uracil + Ammonia (R03459, EC 3.5.4.26). Catalysed by diaminohydroxyphosphoribosylaminopyrimidine deaminase / 5-amino-6-(5-phosphoribosylamino)uracil reductase: ribD (Pan189_32500).
3) 5-Amino-6-(5'-phosphoribosylamino)uracil <=> 5-Amino-6-(5'-phospho-D-ribitylamino)uracil. 5-Amino-6-(5'-phospho-D-ribitylamino)uracil + NADP+ <=> 5-Amino-6-(5'-phosphoribosylamino)uracil + NADPH + H+ (R03458, EC 1.1.1.193). Catalysed by diaminohydroxyphosphoribosylaminopyrimidine deaminase / 5-amino-6-(5-phosphoribosylamino)uracil reductase: ribD.
4) 5-Amino-6-(5'-phospho-D-ribitylamino)uracil <=> 5-Amino-6-(1-D-ribitylamino)uracil. Reaction R07280.
5) New starting compound: D-Ribulose 5-phosphate <=> L-3,4-Dihydroxybutan-2-one 4-phosphate. D-Ribulose 5-phosphate <=> L-3,4-Dihydroxybutan-2-one 4-phosphate + Formate (R07281, EC 4.1.99.12). Catalysed by 3,4-dihydroxy 2-butanone 4-phosphate synthase / GTP cyclohydrolase II: ribBA.
6) 5-Amino-6-(1-D-ribitylamino)uracil + L-3,4-Dihydroxybutan-2-one 4-phosphate <=> 6,7-Dimethyl-8-(D-ribityl)lumazine. 5-Amino-6-(1-D-ribitylamino)uracil + L-3,4-Dihydroxybutan-2-one 4-phosphate <=> 6,7-Dimethyl-8-(D-ribityl)lumazine + 2 H2O + Orthophosphate (R04457, EC 2.5.1.78). Catalysed by 6,7-dimethyl-8-ribityllumazine synthase: ribH (Pan189_37910).
7) 6,7-Dimethyl-8-(D-ribityl)lumazine <=> Riboflavin. 2 6,7-Dimethyl-8-(D-ribityl)lumazine <=> Riboflavin + 5-Amino-6-(1-D-ribitylamino)uracil (R00066, EC 2.5.1.9). Catalysed by riboflavin synthase: ribE (Pan189_07850).
8) Riboflavin <=> FMN. ATP + Riboflavin <=> ADP + FMN (R00549, EC 2.7.1.26). Catalysed by riboflavin kinase / FMN adenylyltransferase: ribF (Pan189_25820).
9) FMN <=> FAD. ATP + FMN <=> Diphosphate + FAD (R00161, EC 2.7.7.2). Catalysed by riboflavin kinase / FMN adenylyltransferase: ribF.

Reaction sequence 14 (genes listed for only part of it):
1) Phosphoenolpyruvate + D-Erythrose 4-phosphate <=> 2-Dehydro-3-deoxy-D-arabino-heptonate 7-phosphate. Phosphoenolpyruvate + D-Erythrose 4-phosphate + H2O <=> 2-Dehydro-3-deoxy-D-arabino-heptonate 7-phosphate + Orthophosphate (R01826, EC 2.5.1.54). Catalysed by 3-deoxy-7-phosphoheptulonate synthase: aroF_2 (Pan189_34200); 3-deoxy-7-phosphoheptulonate synthase: aroF_1 (Pan189_11280).
2) 2-Dehydro-3-deoxy-D-arabino-heptonate 7-phosphate <=> 3-Dehydroquinate. 2-Dehydro-3-deoxy-D-arabino-heptonate 7-phosphate <=> 3-Dehydroquinate + Orthophosphate (R03083, EC 4.2.3.4). Catalysed by 3-dehydroquinate synthase: aroB_1 (Pan189_07000), aroB_2 (Pan189_19460).
3) 3-Dehydroquinate <=> 3-Dehydroshikimate. Reaction R03084.
4) 3-Dehydroshikimate <=> Shikimate. Reaction R02413.
5) Shikimate <=> Shikimate 3-phosphate. ATP + Shikimate <=> ADP + Shikimate 3-phosphate (R02412, EC 2.7.1.71). Catalysed by shikimate kinase: aroK_1 (Pan189_24950), aroK_2 (Pan189_34270).
6) Shikimate 3-phosphate <=> 5-O-(1-Carboxyvinyl)-3-phosphoshikimate. Phosphoenolpyruvate + Shikimate 3-phosphate <=> Orthophosphate + 5-O-(1-Carboxyvinyl)-3-phosphoshikimate (R03460, EC 2.5.1.19). Catalysed by 3-phosphoshikimate 1-carboxyvinyltransferase: aroA (Pan189_42660).
7) 5-O-(1-Carboxyvinyl)-3-phosphoshikimate <=> Chorismate. 5-O-(1-Carboxyvinyl)-3-phosphoshikimate <=> Chorismate + Orthophosphate (R01714, EC 4.2.3.5). Catalysed by chorismate synthase: aroC (Pan189_16060).

Reaction sequence 15 (genes listed for only part of it):
1) L-Aspartate <=> 4-Phospho-L-aspartate. Reaction R00480 (lysC), as in step 1 of reaction sequence 3.
2) 4-Phospho-L-aspartate <=> L-Aspartate 4-semialdehyde. Reaction R02291 (asd), as in step 2 of reaction sequence 3.
3) L-Aspartate 4-semialdehyde <=> L-Homoserine. L-Homoserine + NAD+ <=> L-Aspartate 4-semialdehyde + NADH + H+ (R01773, EC 1.1.1.3). Catalysed by homoserine dehydrogenase: hom (Pan189_39600). Alternatively: L-Homoserine + NADP+ <=> L-Aspartate 4-semialdehyde + NADPH + H+ (R01775, EC 1.1.1.3). Catalysed by homoserine dehydrogenase: hom.
4) L-Homoserine <=> O-Phospho-L-homoserine. Reaction R01771.
5) O-Phospho-L-homoserine <=> L-Threonine. O-Phospho-L-homoserine + H2O <=> L-Threonine + Orthophosphate (R01466, EC 4.2.3.1). Catalysed by threonine synthase: thrC (Pan189_32290).

Reaction sequence 16 (genes listed for only part of it):
1) Acetyl-CoA + Oxaloacetate <=> Citrate. Citrate + CoA <=> Acetyl-CoA + H2O + Oxaloacetate (R00351, EC 2.3.3.1, 2.3.3.5). Catalysed by citrate synthase: gltA (Pan189_16250), citZ (Pan189_18490).
2) Citrate <=> cis-Aconitate. Citrate <=> cis-Aconitate + H2O (R01325, EC 4.2.1.3). Catalysed by aconitate hydratase: acn (Pan189_28690).
3) cis-Aconitate <=> Isocitrate. Isocitrate <=> cis-Aconitate + H2O (R01900, EC 4.2.1.3). Catalysed by aconitate hydratase: acn.
4) Isocitrate <=> Glyoxylate. Reaction R00479.
5) Acetyl-CoA + Glyoxylate => (S)-Malate. Reaction R00472 or R00473 then R10612.
6) (S)-Malate <=> Oxaloacetate. (S)-Malate + NAD+ <=> Oxaloacetate + NADH + H+ (R00342, EC 1.1.1.37). Catalysed by malate dehydrogenase: mdh (Pan189_37540).

Reaction sequence 17 (genes listed for only part of it):
1) D-Glucose 1-phosphate <=> ADP-glucose. ATP + D-Glucose 1-phosphate <=> Diphosphate + ADP-glucose (R00948, EC 2.7.7.27). Catalysed by glucose-1-phosphate adenylyltransferase: glgC_1 (Pan189_23410), glgC_2 (Pan189_33190).
2) ADP-glucose <=> Amylose. ADP-glucose + Amylose <=> ADP + Amylose (R02421, EC 2.4.1.21). Catalysed by starch synthase: glgA (Pan189_07940).
3) Amylose <=> Starch (R02110, EC 2.4.1.18). Catalysed by 1,4-alpha-glucan branching enzyme: glgB (Pan189_39000).
4) Starch <=> Maltodextrin. Starch + n H2O <=> (n+1) Maltodextrin (R11261, EC 3.2.1.68). Catalysed by isoamylase: glgX (Pan189_05150).
5) Maltodextrin <=> 1-alpha-D-[(1->4)-alpha-D-Glucosyl](n-1)-alpha-D-glucopyranoside. Reaction R01824.
6) 1-alpha-D-[(1->4)-alpha-D-Glucosyl](n-1)-alpha-D-glucopyranoside <=> alpha,alpha-Trehalose. Reaction R11256.

Reaction sequence 18:
1) Chorismate <=> Prephenate (R01715, EC 5.4.99.5). Catalysed by chorismate mutase: aroH (Pan189_27260); chorismate mutase / prephenate dehydratase: pheA (Pan189_38650).
2) Prephenate <=> Phenylpyruvate. Prephenate <=> Phenylpyruvate + H2O + CO2 (R01373, EC 4.2.1.51). Catalysed by chorismate mutase / prephenate dehydratase: pheA.
3) Phenylpyruvate <=> L-Phenylalanine. L-Phenylalanine + 2-Oxoglutarate <=> Phenylpyruvate + L-Glutamate (R00694, EC 2.6.1.1, 2.6.1.9). Catalysed by aspartate aminotransferase: Pan189_01420, Pan189_16120; histidinol-phosphate aminotransferase: hisC.

Further reactions:
3-Oxo-OPC8-CoA <=> OPC6-CoA. OPC6-CoA + Acetyl-CoA <=> CoA + 3-Oxo-OPC8-CoA (R07891, EC 2.3.1.16). Catalysed by acetyl-CoA acyltransferase: thlA (Pan189_01350).
3-Oxo-OPC6-CoA <=> OPC4-CoA. OPC4-CoA + Acetyl-CoA <=> CoA + 3-Oxo-OPC6-CoA (R07895, EC 2.3.1.16). Catalysed by acetyl-CoA acyltransferase: thlA.
3-Oxo-OPC4-CoA <=> (+)-7-Isojasmonic acid CoA. (+)-7-Isojasmonic acid CoA + Acetyl-CoA <=> CoA + 3-Oxo-OPC4-CoA (R07899, EC 2.3.1.16). Catalysed by acetyl-CoA acyltransferase: thlA.
Acetyl-CoA <=> Acetoacetyl-CoA. 2 Acetyl-CoA <=> CoA + Acetoacetyl-CoA (R00238, EC 2.3.1.16, 2.3.1.9). Catalysed by acetyl-CoA C-acetyltransferase: thlA.
trans-Anhydromevalonate 5-phosphate <=> Isopentenyl phosphate. trans-Anhydromevalonate 5-phosphate <=> Isopentenyl phosphate + CO2 (R12895, EC 4.1.1.126). Catalysed by flavin prenyltransferase: Pan189_29110.
Glyoxylate + L-Glutamate <=> 2-Oxoglutarate + Glycine. Glycine + 2-Oxoglutarate <=> Glyoxylate + L-Glutamate (R00372, EC 2.6.1.-). Catalysed by 2-aminoadipate transaminase: lysN (Pan189_21490).
Glycine <=> L-Serine. 5,10-Methylenetetrahydrofolate + Glycine + H2O <=> Tetrahydrofolate + L-Serine (R00945, EC 2.1.2.1). Catalysed by glycine hydroxymethyltransferase: glyA (Pan189_35980).
Hydroxypyruvate <=> D-Glycerate. D-Glycerate + NAD+ <=> Hydroxypyruvate + NADH + H+ (R01388, EC 1.1.1.26). Catalysed by glyoxylate reductase: ghrB (Pan189_25290).
Glycine <=> Ammonia. Glycine + Tetrahydrofolate + NAD+ <=> 5,10-Methylenetetrahydrofolate + Ammonia + CO2 + NADH + H+ (R01221, EC 1.4.1.27). Catalysed by glycine cleavage system P protein (glycine dehydrogenase) subunit 1: gcvPA (Pan189_27090); glycine cleavage system P protein (glycine dehydrogenase) subunit 2: gcvPB (Pan189_27100); dihydrolipoyl dehydrogenase: lpdA (Pan189_15200), lpd (Pan189_42800); glycine cleavage system T protein (aminomethyltransferase): gcvT (Pan189_35620); glycine cleavage system H protein: gcvH (Pan189_27080).
Demethylmenaquinol <=> Menaquinol. Demethylmenaquinol + S-Adenosyl-L-methionine <=> Menaquinol + S-Adenosyl-L-homocysteine (R09736, EC 2.1.1.163). Catalysed by demethylmenaquinone methyltransferase / 2-methoxy-6-polyprenyl-1,4-benzoquinol methylase: ubiE_2 (Pan189_29120).
4-Hydroxybenzoate + all-trans-Polyprenyl diphosphate <=> 4-Hydroxy-3-polyprenylbenzoate. all-trans-Polyprenyl diphosphate + 4-Hydroxybenzoate <=> 4-Hydroxy-3-polyprenylbenzoate + Diphosphate (R05000, EC 2.5.1.39). Catalysed by 4-hydroxybenzoate polyprenyltransferase: Pan189_40410.
4-Hydroxy-3-polyprenylbenzoate <=> 2-Polyprenylphenol. 2-Polyprenylphenol + CO2 <=> 4-Hydroxy-3-polyprenylbenzoate (R04985, EC 4.1.1.98). Catalysed by 4-hydroxy-3-polyprenylbenzoate decarboxylase: Pan189_34850; flavin prenyltransferase: Pan189_29110.
2-Methoxy-6-all-trans-polyprenyl-1,4-benzoquinol <=> 5-Methoxy-2-methyl-3-(all-trans-polyprenyl)benzene-1,4-diol. S-Adenosyl-L-methionine + 2-Methoxy-6-all-trans-polyprenyl-1,4-benzoquinol <=> S-Adenosyl-L-homocysteine + 5-Methoxy-2-methyl-3-(all-trans-polyprenyl)benzene-1,4-diol (R09737, EC 2.1.1.201). Catalysed by demethylmenaquinone methyltransferase / 2-methoxy-6-polyprenyl-1,4-benzoquinol methylase: ubiE_2.
D-Fructose 6-phosphate <=> D-Mannose 6-phosphate. D-Mannose 6-phosphate <=> D-Fructose 6-phosphate (R00772, EC 5.3.1.8). Catalysed by mannose-6-phosphate isomerase: gmuF (Pan189_37310).
D-Mannose 6-phosphate <=> D-Mannose 1-phosphate (R01818, EC 5.4.2.8). Catalysed by phosphomannomutase: glmM (Pan189_26330).
D-Mannose 1-phosphate <=> GDP-mannose. GTP + D-Mannose 1-phosphate <=> Diphosphate + GDP-mannose (R00885, EC 2.7.7.13). Catalysed by mannose-1-phosphate guanylyltransferase: manC (Pan189_33300).
GDP-mannose <=> GDP-L-galactose (R00889, EC 5.1.3.18). Catalysed by GDP-D-mannose 3', 5'-epimerase: gerKI (Pan189_02530).
Isopenicillin N <=> Penicillin N (R04147, EC 5.1.1.17). Catalysed by isopenicillin-N epimerase: cefD (Pan189_33820).
Uroporphyrinogen III <=> Precorrin 2. 2 S-Adenosyl-L-methionine + Uroporphyrinogen III <=> 2 S-Adenosyl-L-homocysteine + Precorrin 2 (R03194, EC 2.1.1.107). Catalysed by uroporphyrinogen III methyltransferase / synthase: nasF.
Anthraniloyl-CoA <=> 2-Methylquinolin-4-ol. Anthraniloyl-CoA + 2 Malonyl-CoA <=> 2-Methylquinolin-4-ol + 3 CO2 + 3 CoA (R12049, EC 2.3.1.-). Catalysed by acyl carrier protein: acpP_2 (Pan189_20110), acpP_3 (Pan189_32680).
Indoleglycerol phosphate <=> Indole. Indoleglycerol phosphate <=> Indole + D-Glyceraldehyde 3-phosphate (R02340, EC 4.2.1.20). Catalysed by tryptophan synthase alpha chain: trpA; tryptophan synthase beta chain: trpB.
L-Methionine <=> S-Adenosyl-L-methionine. Orthophosphate + Diphosphate + S-Adenosyl-L-methionine <=> ATP + L-Methionine + H2O (R00177, EC 2.5.1.6). Catalysed by S-adenosylmethionine synthetase: metK (Pan189_38940).
dTDP-4-dehydro-beta-L-rhamnose <=> dTDP-L-rhamnose. dTDP-L-rhamnose + NADP+ <=> dTDP-4-dehydro-beta-L-rhamnose + NADPH + H+ (R02777, EC 1.1.1.133). Catalysed by dTDP-4-dehydrorhamnose reductase: Pan189_13020.
L-Arogenate <=> L-Tyrosine. L-Arogenate + NAD+ <=> L-Tyrosine + CO2 + NADH + H+ (R00732, EC 1.3.1.43). Catalysed by cyclohexadieny/prephenate dehydrogenase: Pan189_25410.
Fe-coproporphyrin III <=> Heme. Fe-coproporphyrin III + 2 Hydrogen peroxide <=> Heme + 2 CO2 + 4 H2O (R11522, EC 1.3.98.5). Catalysed by hydrogen peroxide-dependent heme synthase: Pan189_23020.
L-Arogenate <=> L-Phenylalanine. L-Arogenate <=> L-Phenylalanine + H2O + CO2 (R00691, EC 4.2.1.51). Catalysed by chorismate mutase / prephenate dehydratase: pheA.
L-Histidine => Hercynine. L-Histidine + 3 S-Adenosyl-L-methionine + H+ <=> Hercynine + 3 S-Adenosyl-L-homocysteine (R01169, EC 2.1.1.44). Catalysed by L-histidine Nalpha-methyltransferase: egtD (Pan189_22650).

The pathway described above: Biosynthesis of secondary metabolites - Stratiformator vulcanicus
KEGG pathway svp01110
Class: Pathway map
